One subsystem of AGORA2 Enterococcus faecalis UAA1014, a genome-scale metabolic model of Enterococcus faecalis UAA1014, version 2.01: 11 reactions and 11 genes.

1. Cytosine Deaminase, EC 3.5.4.1
   cytosine + H2O + H+ -> Ammonium + uracil  (cytosol)
   Genes: U9O_RS08395 or U9O_RS05250 or U9O_RS05295 or U9O_RS08390
   Rhea 20608; KEGG R00974; MetaNetX MNXR96927

2. Pyrimidine-Nucleoside Phosphorylase (Uracil), EC 2.4.2.2, 2.4.2.3
   phosphate + Uridine <-> alpha-D-Ribose 1-phosphate + uracil  (cytosol)
   Genes: U9O_RS04515
   Rhea 24391; KEGG R01876; MetaNetX MNXR103377

3. pyrimidine nucleoside phosphorylase cytosine, EC 2.4.2.2
   cytosine + alpha-D-Ribose 1-phosphate <-> Cytidine + phosphate  (cytosol)
   Genes: U9O_RS04515
   MetaNetX MNXR4547

4. Cytidine Deaminase, EC 3.5.4.5
   Cytidine + H2O + H+ -> Ammonium + Uridine  (cytosol)
   Genes: U9O_RS04525
   Rhea 16072; KEGG R01878; MetaNetX MNXR97039

5. DCMP Deaminase, EC 3.5.4.12
   dCMP + H2O + H+ <-> dUMP + Ammonium  (cytosol)
   Genes: U9O_RS13860
   Rhea 22927; KEGG R01663; MetaNetX MNXR97185

6. Deoxycytidine Deaminase, EC 3.5.4.5
   Deoxycytidine + H2O + H+ -> Deoxyuridine + Ammonium  (cytosol)
   Genes: U9O_RS04525
   Rhea 13436; KEGG R02485; MetaNetX MNXR97207

7. NAD dependent dihydoorotic acid dehydrogenase
   (S)-dihydroorotate + NAD+ -> H+ + NADH + Orotate  (cytosol)
   Genes: 1158546.3.1658_11.peg or 1158546.3.1659_10.peg

8. Dihydropyrimidinase (5, 6-Dihydrouracil), EC 3.5.2.2
   5,6-dihydrouracil + H2O -> N-carbamoyl-beta-alaninate + H+  (cytosol)
   Genes: U9O_RS14300
   Rhea 16124; KEGG R02269; MetaNetX MNXR97432

9. Dihydropyrimidinase (Dihydrothymine), EC 3.5.2.2
   5,6-dihydrothymine + H2O -> 3-Ureidoisobutyrate + H+  (cytosol)
   Genes: U9O_RS14300
   MetaNetX MNXR97433

10. DUTP Diphosphatase, EC 3.6.1.-, 3.6.1.23, 3.6.1.9
   dUTP + H2O -> dUMP + H+ + Diphosphate  (cytosol)
   Genes: U9O_RS04120
   Rhea 10251; KEGG R02100; MetaNetX MNXR97822

11. 5-Methylcytosine aminohydrolase, EC 3.5.4.1
   5-Methylcytosine + H2O + H+ -> Ammonium + Thymine  (cytosol)
   Genes: U9O_RS05295 or U9O_RS05250 or U9O_RS08390 or U9O_RS08395
   MetaNetX MNXR83288

Genes: U9O_RS08395, U9O_RS05250, U9O_RS05295, U9O_RS08390, U9O_RS04525, U9O_RS13860, 1158546.3.1658_11.peg, 1158546.3.1659_10.peg, U9O_RS14300, U9O_RS04120, U9O_RS04515

Subsystem: Pyrimidine catabolism